# Metabolic pathways - Sinorhizobium fredii HH103 (part 1 of 10)
KEGG pathway sfh01100
Organism: Sinorhizobium fredii HH103 (Prokaryotes > Bacteria > Alphaproteobacteria > Sinorhizobium)
Genes are placed on KEGG's reference pathway by orthology. The organism may not use every step.
Class: Pathway map

[Fatty acid biosynthesis, elongation (module M00083, complete in this genome)]
1. Acetyl-[acyl-carrier protein] + Malonyl-[acyl-carrier protein] <=> Acetoacetyl-[acp]. Acetyl-[acyl-carrier protein] + Malonyl-[acyl-carrier protein] <=> Acetoacetyl-[acp] + CO2 + Acyl-carrier protein (R04355, EC 2.3.1.179, 2.3.1.41). Catalysed by 3-oxoacyl-[acyl-carrier-protein] synthase I: fabB (SFHH103_03811); 3-oxoacyl-[acyl-carrier-protein] synthase II: fabf1 (SFHH103_00823), fabf3 (SFHH103_01735), fabf5 (SFHH103_01736).
2. Acetoacetyl-[acp] <=> (3R)-3-Hydroxybutanoyl-[acyl-carrier protein]. (3R)-3-Hydroxybutanoyl-[acyl-carrier protein] + NADP+ <=> Acetoacetyl-[acp] + NADPH + H+ (R04533, EC 1.1.1.100). Catalysed by 3-oxoacyl-[acyl-carrier protein] reductase: fabg3 (SFHH103_00821), SFHH103_03024, SFHH103_05739, fabG (SFHH103_06238).
3. (3R)-3-Hydroxybutanoyl-[acyl-carrier protein] <=> But-2-enoyl-[acyl-carrier protein]. (3R)-3-Hydroxybutanoyl-[acyl-carrier protein] <=> But-2-enoyl-[acyl-carrier protein] + H2O (R04428, EC 4.2.1.59). Catalysed by 3-hydroxyacyl-[acyl-carrier protein] dehydratase / trans-2-decenoyl-[acyl-carrier protein] isomerase: fabA (SFHH103_03812); 3-hydroxyacyl-[acyl-carrier-protein] dehydratase: fabz1 (SFHH103_01227), fabz3 (SFHH103_01737).
4. But-2-enoyl-[acyl-carrier protein] <=> Butyryl-[acp]. Butyryl-[acp] + NAD+ <=> But-2-enoyl-[acyl-carrier protein] + NADH + H+ (R04429, EC 1.3.1.9). Catalysed by enoyl-[acyl-carrier protein] reductase I: fabi1 (SFHH103_00575), fabi3 (SFHH103_03810), fabI (SFHH103_05680). Alternatively: Butyryl-[acp] + NADP+ <=> But-2-enoyl-[acyl-carrier protein] + NADPH + H+ (R04430, EC 1.3.1.10). Catalysed by enoyl-[acyl-carrier protein] reductase I: fabi1, fabi3, fabI.
5. Butyryl-[acp] + Malonyl-[acyl-carrier protein] <=> 3-Oxohexanoyl-[acp]. Butyryl-[acp] + Malonyl-[acyl-carrier protein] <=> 3-Oxohexanoyl-[acp] + CO2 + Acyl-carrier protein (R04952, EC 2.3.1.179, 2.3.1.41). Catalysed by 3-oxoacyl-[acyl-carrier-protein] synthase I: fabB; 3-oxoacyl-[acyl-carrier-protein] synthase II: fabf1, fabf3, fabf5.
6. 3-Oxohexanoyl-[acp] <=> (3R)-3-Hydroxyhexanoyl-[acyl-carrier protein]. (3R)-3-Hydroxyhexanoyl-[acyl-carrier protein] + NADP+ <=> 3-Oxohexanoyl-[acp] + NADPH + H+ (R04953, EC 1.1.1.100). Catalysed by 3-oxoacyl-[acyl-carrier protein] reductase: fabg3, SFHH103_03024, SFHH103_05739, fabG.
7. (3R)-3-Hydroxyhexanoyl-[acyl-carrier protein] <=> trans-Hex-2-enoyl-[acp]. (3R)-3-Hydroxyhexanoyl-[acyl-carrier protein] <=> trans-Hex-2-enoyl-[acp] + H2O (R04954, EC 4.2.1.59). Catalysed by 3-hydroxyacyl-[acyl-carrier protein] dehydratase / trans-2-decenoyl-[acyl-carrier protein] isomerase: fabA; 3-hydroxyacyl-[acyl-carrier-protein] dehydratase: fabz1, fabz3.
8. trans-Hex-2-enoyl-[acp] <=> Hexanoyl-[acp]. Hexanoyl-[acp] + NAD+ <=> trans-Hex-2-enoyl-[acp] + NADH + H+ (R04955, EC 1.3.1.9). Catalysed by enoyl-[acyl-carrier protein] reductase I: fabi1, fabi3, fabI. Alternatively: Hexanoyl-[acp] + NADP+ <=> trans-Hex-2-enoyl-[acp] + NADPH + H+ (R04956, EC 1.3.1.10). Catalysed by enoyl-[acyl-carrier protein] reductase I: fabi1, fabi3, fabI.
9. Hexanoyl-[acp] + Malonyl-[acyl-carrier protein] <=> 3-Oxooctanoyl-[acp]. Hexanoyl-[acp] + Malonyl-[acyl-carrier protein] <=> 3-Oxooctanoyl-[acp] + CO2 + Acyl-carrier protein (R04957, EC 2.3.1.179, 2.3.1.41). Catalysed by 3-oxoacyl-[acyl-carrier-protein] synthase I: fabB; 3-oxoacyl-[acyl-carrier-protein] synthase II: fabf1, fabf3, fabf5.
10. 3-Oxooctanoyl-[acp] <=> (3R)-3-Hydroxyoctanoyl-[acyl-carrier protein]. (3R)-3-Hydroxyoctanoyl-[acyl-carrier protein] + NADP+ <=> 3-Oxooctanoyl-[acp] + NADPH + H+ (R04536, EC 1.1.1.100). Catalysed by 3-oxoacyl-[acyl-carrier protein] reductase: fabg3, SFHH103_03024, SFHH103_05739, fabG.
11. (3R)-3-Hydroxyoctanoyl-[acyl-carrier protein] <=> trans-Oct-2-enoyl-[acp]. (3R)-3-Hydroxyoctanoyl-[acyl-carrier protein] <=> trans-Oct-2-enoyl-[acp] + H2O (R04537, EC 4.2.1.59). Catalysed by 3-hydroxyacyl-[acyl-carrier protein] dehydratase / trans-2-decenoyl-[acyl-carrier protein] isomerase: fabA; 3-hydroxyacyl-[acyl-carrier-protein] dehydratase: fabz1, fabz3.
12. trans-Oct-2-enoyl-[acp] <=> Octanoyl-[acp]. Octanoyl-[acp] + NAD+ <=> trans-Oct-2-enoyl-[acp] + NADH + H+ (R04958, EC 1.3.1.9). Catalysed by enoyl-[acyl-carrier protein] reductase I: fabi1, fabi3, fabI. Alternatively: Octanoyl-[acp] + NADP+ <=> trans-Oct-2-enoyl-[acp] + NADPH + H+ (R04959, EC 1.3.1.10). Catalysed by enoyl-[acyl-carrier protein] reductase I: fabi1, fabi3, fabI.
13. Octanoyl-[acp] + Malonyl-[acyl-carrier protein] <=> 3-Oxodecanoyl-[acp]. Octanoyl-[acp] + Malonyl-[acyl-carrier protein] <=> 3-Oxodecanoyl-[acp] + CO2 + Acyl-carrier protein (R04960, EC 2.3.1.179, 2.3.1.41). Catalysed by 3-oxoacyl-[acyl-carrier-protein] synthase I: fabB; 3-oxoacyl-[acyl-carrier-protein] synthase II: fabf1, fabf3, fabf5.
14. 3-Oxodecanoyl-[acp] <=> (3R)-3-Hydroxydecanoyl-[acyl-carrier protein]. (3R)-3-Hydroxydecanoyl-[acyl-carrier protein] + NADP+ <=> 3-Oxodecanoyl-[acp] + NADPH (R04534, EC 1.1.1.100). Catalysed by 3-oxoacyl-[acyl-carrier protein] reductase: fabg3, SFHH103_03024, SFHH103_05739, fabG.
15. (3R)-3-Hydroxydecanoyl-[acyl-carrier protein] <=> trans-Dec-2-enoyl-[acp]. (3R)-3-Hydroxydecanoyl-[acyl-carrier protein] <=> trans-Dec-2-enoyl-[acp] + H2O (R04535, EC 4.2.1.59). Catalysed by 3-hydroxyacyl-[acyl-carrier protein] dehydratase / trans-2-decenoyl-[acyl-carrier protein] isomerase: fabA; 3-hydroxyacyl-[acyl-carrier-protein] dehydratase: fabz1, fabz3.
16. trans-Dec-2-enoyl-[acp] <=> Decanoyl-[acp]. Decanoyl-[acp] + NAD+ <=> trans-Dec-2-enoyl-[acp] + NADH + H+ (R04961, EC 1.3.1.9). Catalysed by enoyl-[acyl-carrier protein] reductase I: fabi1, fabi3, fabI. Alternatively: Decanoyl-[acp] + NADP+ <=> trans-Dec-2-enoyl-[acp] + NADPH + H+ (R04962, EC 1.3.1.10). Catalysed by enoyl-[acyl-carrier protein] reductase I: fabi1, fabi3, fabI.
17. Decanoyl-[acp] + Malonyl-[acyl-carrier protein] <=> 3-Oxododecanoyl-[acp]. Decanoyl-[acp] + Malonyl-[acyl-carrier protein] <=> 3-Oxododecanoyl-[acp] + CO2 + Acyl-carrier protein (R04963, EC 2.3.1.179, 2.3.1.41). Catalysed by 3-oxoacyl-[acyl-carrier-protein] synthase I: fabB; 3-oxoacyl-[acyl-carrier-protein] synthase II: fabf1, fabf3, fabf5.
18. 3-Oxododecanoyl-[acp] <=> (3R)-3-Hydroxydodecanoyl-[acyl-carrier protein]. (3R)-3-Hydroxydodecanoyl-[acyl-carrier protein] + NADP+ <=> 3-Oxododecanoyl-[acp] + NADPH + H+ (R04964, EC 1.1.1.100). Catalysed by 3-oxoacyl-[acyl-carrier protein] reductase: fabg3, SFHH103_03024, SFHH103_05739, fabG.
19. (3R)-3-Hydroxydodecanoyl-[acyl-carrier protein] <=> trans-Dodec-2-enoyl-[acp]. (3R)-3-Hydroxydodecanoyl-[acyl-carrier protein] <=> trans-Dodec-2-enoyl-[acp] + H2O (R04965, EC 4.2.1.59). Catalysed by 3-hydroxyacyl-[acyl-carrier protein] dehydratase / trans-2-decenoyl-[acyl-carrier protein] isomerase: fabA; 3-hydroxyacyl-[acyl-carrier-protein] dehydratase: fabz1, fabz3.
20. trans-Dodec-2-enoyl-[acp] <=> Dodecanoyl-[acyl-carrier protein]. Dodecanoyl-[acyl-carrier protein] + NAD+ <=> trans-Dodec-2-enoyl-[acp] + NADH + H+ (R04724, EC 1.3.1.9). Catalysed by enoyl-[acyl-carrier protein] reductase I: fabi1, fabi3, fabI. Alternatively: Dodecanoyl-[acyl-carrier protein] + NADP+ <=> trans-Dodec-2-enoyl-[acp] + NADPH + H+ (R04725, EC 1.3.1.10). Catalysed by enoyl-[acyl-carrier protein] reductase I: fabi1, fabi3, fabI.
21. Dodecanoyl-[acyl-carrier protein] + Malonyl-[acyl-carrier protein] <=> 3-Oxotetradecanoyl-[acp]. Dodecanoyl-[acyl-carrier protein] + Malonyl-[acyl-carrier protein] <=> 3-Oxotetradecanoyl-[acp] + CO2 + Acyl-carrier protein (R04726, EC 2.3.1.179, 2.3.1.41). Catalysed by 3-oxoacyl-[acyl-carrier-protein] synthase I: fabB; 3-oxoacyl-[acyl-carrier-protein] synthase II: fabf1, fabf3, fabf5.
22. 3-Oxotetradecanoyl-[acp] <=> (3R)-3-Hydroxytetradecanoyl-[acyl-carrier protein]. (3R)-3-Hydroxytetradecanoyl-[acyl-carrier protein] + NADP+ <=> 3-Oxotetradecanoyl-[acp] + NADPH + H+ (R04566, EC 1.1.1.100). Catalysed by 3-oxoacyl-[acyl-carrier protein] reductase: fabg3, SFHH103_03024, SFHH103_05739, fabG.
23. (3R)-3-Hydroxytetradecanoyl-[acyl-carrier protein] <=> trans-Tetradec-2-enoyl-[acp]. (3R)-3-Hydroxytetradecanoyl-[acyl-carrier protein] <=> trans-Tetradec-2-enoyl-[acp] + H2O (R04568, EC 4.2.1.59). Catalysed by 3-hydroxyacyl-[acyl-carrier protein] dehydratase / trans-2-decenoyl-[acyl-carrier protein] isomerase: fabA; 3-hydroxyacyl-[acyl-carrier-protein] dehydratase: fabz1, fabz3.
24. trans-Tetradec-2-enoyl-[acp] <=> Tetradecanoyl-[acp]. Tetradecanoyl-[acp] + NAD+ <=> trans-Tetradec-2-enoyl-[acp] + NADH + H+ (R04966, EC 1.3.1.9). Catalysed by enoyl-[acyl-carrier protein] reductase I: fabi1, fabi3, fabI. Alternatively: Tetradecanoyl-[acp] + NADP+ <=> trans-Tetradec-2-enoyl-[acp] + NADPH + H+ (R04967, EC 1.3.1.10). Catalysed by enoyl-[acyl-carrier protein] reductase I: fabi1, fabi3, fabI.
25. Tetradecanoyl-[acp] + Malonyl-[acyl-carrier protein] <=> 3-Oxohexadecanoyl-[acp]. Tetradecanoyl-[acp] + Malonyl-[acyl-carrier protein] <=> 3-Oxohexadecanoyl-[acp] + CO2 + Acyl-carrier protein (R04968, EC 2.3.1.179, 2.3.1.41). Catalysed by 3-oxoacyl-[acyl-carrier-protein] synthase I: fabB; 3-oxoacyl-[acyl-carrier-protein] synthase II: fabf1, fabf3, fabf5.
26. 3-Oxohexadecanoyl-[acp] <=> (3R)-3-Hydroxypalmitoyl-[acyl-carrier protein]. (3R)-3-Hydroxypalmitoyl-[acyl-carrier protein] + NADP+ <=> 3-Oxohexadecanoyl-[acp] + NADPH + H+ (R04543, EC 1.1.1.100). Catalysed by 3-oxoacyl-[acyl-carrier protein] reductase: fabg3, SFHH103_03024, SFHH103_05739, fabG.
27. (3R)-3-Hydroxypalmitoyl-[acyl-carrier protein] <=> trans-Hexadec-2-enoyl-[acp]. (3R)-3-Hydroxypalmitoyl-[acyl-carrier protein] <=> trans-Hexadec-2-enoyl-[acp] + H2O (R04544, EC 4.2.1.59). Catalysed by 3-hydroxyacyl-[acyl-carrier protein] dehydratase / trans-2-decenoyl-[acyl-carrier protein] isomerase: fabA; 3-hydroxyacyl-[acyl-carrier-protein] dehydratase: fabz1, fabz3.
28. trans-Hexadec-2-enoyl-[acp] <=> Hexadecanoyl-[acp]. Hexadecanoyl-[acp] + NAD+ <=> trans-Hexadec-2-enoyl-[acp] + NADH + H+ (R04969, EC 1.3.1.9). Catalysed by enoyl-[acyl-carrier protein] reductase I: fabi1, fabi3, fabI. Alternatively: Hexadecanoyl-[acp] + NADP+ <=> trans-Hexadec-2-enoyl-[acp] + NADPH + H+ (R04970, EC 1.3.1.10). Catalysed by enoyl-[acyl-carrier protein] reductase I: fabi1, fabi3, fabI.

[Citrate cycle (TCA cycle, Krebs cycle) (module M00009, complete in this genome)]
1. Acetyl-CoA + Oxaloacetate <=> Citrate. Citrate + CoA <=> Acetyl-CoA + H2O + Oxaloacetate (R00351, EC 2.3.3.1). Catalysed by citrate synthase: gltA (SFHH103_01231), SFHH103_05136.
2. Citrate <=> Isocitrate. Citrate <=> cis-Aconitate + H2O (R01325, EC 4.2.1.3). Catalysed by aconitate hydratase: acnA (SFHH103_03259), acnA (SFHH103_06371). Then: Isocitrate <=> cis-Aconitate + H2O (R01900, EC 4.2.1.3). Catalysed by aconitate hydratase: acnA. Alternatively: Citrate <=> Isocitrate (R01324, EC 4.2.1.3). Catalysed by aconitate hydratase: acnA.
3. Isocitrate <=> 2-Oxoglutarate. Isocitrate + NADP+ <=> Oxalosuccinate + NADPH + H+ (R01899, EC 1.1.1.42). Catalysed by isocitrate dehydrogenase: SFHH103_01529. Then: Oxalosuccinate <=> 2-Oxoglutarate + CO2 (R00268, EC 1.1.1.42). Catalysed by isocitrate dehydrogenase: SFHH103_01529. Alternatively: Isocitrate + NADP+ <=> 2-Oxoglutarate + CO2 + NADPH + H+ (R00267, EC 1.1.1.42). Catalysed by isocitrate dehydrogenase: SFHH103_01529. Alternatively: Isocitrate + NAD+ <=> 2-Oxoglutarate + CO2 + NADH + H+ (R00709, EC 1.1.1.41). Catalysed by isocitrate dehydrogenase (NAD+): SFHH103_06687.
4. 2-Oxoglutarate + Enzyme N6-(lipoyl)lysine => [Dihydrolipoyllysine-residue succinyltransferase] S-succinyldihydrolipoyllysine. 2-Oxoglutarate + Thiamin diphosphate <=> 3-Carboxy-1-hydroxypropyl-ThPP + CO2 (R00621, EC 1.2.4.2). Catalysed by 2-oxoglutarate dehydrogenase E1 component: sucA (SFHH103_03159). Then: 3-Carboxy-1-hydroxypropyl-ThPP + Enzyme N6-(lipoyl)lysine <=> [Dihydrolipoyllysine-residue succinyltransferase] S-succinyldihydrolipoyllysine + Thiamin diphosphate (R03316, EC 1.2.4.2). Catalysed by 2-oxoglutarate dehydrogenase E1 component: sucA. Alternatively: 2-Oxoglutarate + Enzyme N6-(lipoyl)lysine <=> [Dihydrolipoyllysine-residue succinyltransferase] S-succinyldihydrolipoyllysine + CO2 (R01700, EC 1.2.4.2). Catalysed by 2-oxoglutarate dehydrogenase E1 component: sucA.
5. [Dihydrolipoyllysine-residue succinyltransferase] S-succinyldihydrolipoyllysine => Succinyl-CoA + Enzyme N6-(dihydrolipoyl)lysine. Succinyl-CoA + Enzyme N6-(dihydrolipoyl)lysine <=> CoA + [Dihydrolipoyllysine-residue succinyltransferase] S-succinyldihydrolipoyllysine (R02570, EC 2.3.1.61). Catalysed by 2-oxoglutarate dehydrogenase E2 component (dihydrolipoamide succinyltransferase): sucB (SFHH103_03158), sucB (SFHH103_06014).
6. Enzyme N6-(dihydrolipoyl)lysine <=> Enzyme N6-(lipoyl)lysine. Enzyme N6-(dihydrolipoyl)lysine + NAD+ <=> Enzyme N6-(lipoyl)lysine + NADH + H+ (R07618, EC 1.8.1.4). Catalysed by dihydrolipoyl dehydrogenase: lpda1 (SFHH103_01173), lpdA2 (SFHH103_03001), lpda3 (SFHH103_03154).
7. Succinyl-CoA <=> Succinate. ATP + Succinate + CoA <=> ADP + Orthophosphate + Succinyl-CoA (R00405, EC 6.2.1.5). Catalysed by succinyl-CoA synthetase alpha subunit: sucd3 (SFHH103_03160); succinyl-CoA synthetase beta subunit: succ3 (SFHH103_03161).
8. Succinate <=> Fumarate. Quinone + Succinate <=> Hydroquinone + Fumarate (R02164, EC 1.3.5.1). Catalysed by succinate dehydrogenase flavoprotein subunit: sdhA (SFHH103_03167); succinate dehydrogenase iron-sulfur subunit: sdhB (SFHH103_03166); succinate dehydrogenase cytochrome b subunit: sdhC (SFHH103_03169); succinate dehydrogenase membrane anchor subunit: sdhD (SFHH103_03168).
9. Fumarate <=> (S)-Malate. (S)-Malate <=> Fumarate + H2O (R01082, EC 4.2.1.2). Catalysed by fumarate hydratase, class II: fumC (SFHH103_01586).
10. (S)-Malate <=> Oxaloacetate. (S)-Malate + NAD+ <=> Oxaloacetate + NADH + H+ (R00342, EC 1.1.1.37). Catalysed by malate dehydrogenase: mdh (SFHH103_03162).

[Reductive pentose phosphate cycle (Calvin cycle) (module M00165, complete in this genome)]
1. CO2 + D-Ribulose 1,5-bisphosphate <=> 3-Phospho-D-glycerate. D-Ribulose 1,5-bisphosphate + CO2 + H2O <=> 2 3-Phospho-D-glycerate (R00024, EC 4.1.1.39). Catalysed by ribulose-bisphosphate carboxylase large chain: cbbL (SFHH103_05883); ribulose-bisphosphate carboxylase small chain: cbbS (SFHH103_05884).
2. 3-Phospho-D-glycerate <=> 3-Phospho-D-glyceroyl phosphate. ATP + 3-Phospho-D-glycerate <=> ADP + 3-Phospho-D-glyceroyl phosphate (R01512, EC 2.7.2.3). Catalysed by phosphoglycerate kinase: pgk (SFHH103_02821).
3. 3-Phospho-D-glyceroyl phosphate <=> D-Glyceraldehyde 3-phosphate. D-Glyceraldehyde 3-phosphate + Orthophosphate + NAD+ <=> 3-Phospho-D-glyceroyl phosphate + NADH + H+ (R01061, EC 1.2.1.12). Catalysed by glyceraldehyde 3-phosphate dehydrogenase (phosphorylating): SFHH103_02819.
4. D-Glyceraldehyde 3-phosphate <=> Glycerone phosphate (R01015, EC 5.3.1.1). Catalysed by triosephosphate isomerase (TIM): tpiA (SFHH103_01161).
5. D-Glyceraldehyde 3-phosphate + Glycerone phosphate <=> D-Fructose 1,6-bisphosphate. D-Fructose 1,6-bisphosphate <=> Glycerone phosphate + D-Glyceraldehyde 3-phosphate (R01068, EC 4.1.2.13). Catalysed by fructose-bisphosphate aldolase, class I: fbaB (SFHH103_02822); fructose-bisphosphate aldolase, class II: fda (SFHH103_05672), cbbA (SFHH103_05882).
6. D-Fructose 1,6-bisphosphate <=> D-Fructose 6-phosphate. D-Fructose 1,6-bisphosphate + H2O <=> D-Fructose 6-phosphate + Orthophosphate (R00762, EC 3.1.3.11). Catalysed by fructose-1,6-bisphosphatase I: cbbF (SFHH103_05879).
7. D-Fructose 6-phosphate + D-Glyceraldehyde 3-phosphate <=> D-Erythrose 4-phosphate + D-Xylulose 5-phosphate (R01067, EC 2.2.1.1). Catalysed by transketolase: SFHH103_02818, SFHH103_05819, SFHH103_05820, cbbT (SFHH103_05881).
8. D-Erythrose 4-phosphate + Glycerone phosphate <=> Sedoheptulose 1,7-bisphosphate. Sedoheptulose 1,7-bisphosphate <=> Glycerone phosphate + D-Erythrose 4-phosphate (R01829, EC 4.1.2.13). Catalysed by fructose-bisphosphate aldolase, class I: fbaB; fructose-bisphosphate aldolase, class II: fda, cbbA.
9. From the product of step 7: D-Erythrose 4-phosphate + D-Fructose 6-phosphate <=> Sedoheptulose 7-phosphate + D-Glyceraldehyde 3-phosphate. Sedoheptulose 7-phosphate + D-Glyceraldehyde 3-phosphate <=> D-Erythrose 4-phosphate + D-Fructose 6-phosphate (R08575, EC 2.2.1.2). Catalysed by transaldolase: talc1 (SFHH103_02180), talc3 (SFHH103_03148).
10. From the product of step 8: Sedoheptulose 1,7-bisphosphate <=> Sedoheptulose 7-phosphate. Reaction R01845. No gene is listed for this step.
11. Sedoheptulose 7-phosphate + D-Glyceraldehyde 3-phosphate <=> D-Ribose 5-phosphate + D-Xylulose 5-phosphate (R01641, EC 2.2.1.1). Catalysed by transketolase: SFHH103_02818, SFHH103_05819, SFHH103_05820, cbbT.
12. D-Ribose 5-phosphate <=> D-Ribulose 5-phosphate (R01056, EC 5.3.1.6). Catalysed by ribose 5-phosphate isomerase A: rpiA (SFHH103_01583).
13. From the product of step 11: D-Xylulose 5-phosphate <=> D-Ribulose 5-phosphate. D-Ribulose 5-phosphate <=> D-Xylulose 5-phosphate (R01529, EC 5.1.3.1). Catalysed by ribulose-phosphate 3-epimerase: rpe (SFHH103_01410), rpe (SFHH103_05886).
14. D-Ribulose 5-phosphate <=> D-Ribulose 1,5-bisphosphate. ATP + D-Ribulose 5-phosphate <=> ADP + D-Ribulose 1,5-bisphosphate (R01523, EC 2.7.1.19). Catalysed by phosphoribulokinase: cbbP (SFHH103_05880).

[Pentose phosphate pathway (Pentose phosphate cycle) (module M00004, complete in this genome)]
1. beta-D-Glucose 6-phosphate <=> D-Glucono-1,5-lactone 6-phosphate. beta-D-Glucose 6-phosphate + NADP+ <=> D-Glucono-1,5-lactone 6-phosphate + NADPH + H+ (R02736, EC 1.1.1.363, 1.1.1.49). Catalysed by glucose-6-phosphate 1-dehydrogenase: zwf (SFHH103_00362). Alternatively: beta-D-Glucose 6-phosphate + NAD+ <=> D-Glucono-1,5-lactone 6-phosphate + NADH + H+ (R10907, EC 1.1.1.363). Catalysed by glucose-6-phosphate 1-dehydrogenase: zwf.
2. D-Glucono-1,5-lactone 6-phosphate <=> 6-Phospho-D-gluconate. D-Glucono-1,5-lactone 6-phosphate + H2O <=> 6-Phospho-D-gluconate (R02035, EC 3.1.1.31). Catalysed by 6-phosphogluconolactonase: pgl (SFHH103_00361).
3. 6-Phospho-D-gluconate <=> D-Ribulose 5-phosphate. 6-Phospho-D-gluconate + NADP+ <=> D-Ribulose 5-phosphate + CO2 + NADPH + H+ (R01528, EC 1.1.1.44). Catalysed by 6-phosphogluconate dehydrogenase: gnd (SFHH103_01719). Alternatively: 6-Phospho-D-gluconate + NAD+ <=> D-Ribulose 5-phosphate + CO2 + NADH + H+ (R10221, EC 1.1.1.343). Catalysed by 6-phosphogluconate dehydrogenase: gnd.
4. D-Ribulose 5-phosphate <=> D-Xylulose 5-phosphate. Reaction R01529 (rpe), as in step 13 of module M00165.
5. From the product of step 3: D-Ribulose 5-phosphate <=> D-Ribose 5-phosphate. Reaction R01056 (rpiA), as in step 12 of module M00165.
6. D-Ribose 5-phosphate + D-Xylulose 5-phosphate <=> Sedoheptulose 7-phosphate + D-Glyceraldehyde 3-phosphate. Reaction R01641 (SFHH103_02818, SFHH103_05819, SFHH103_05820, cbbT), as in step 11 of module M00165.
7. Sedoheptulose 7-phosphate + D-Glyceraldehyde 3-phosphate <=> D-Erythrose 4-phosphate + D-Fructose 6-phosphate. Reaction R08575 (talc1, talc3), as in step 9 of module M00165.
8. D-Erythrose 4-phosphate + D-Xylulose 5-phosphate <=> D-Fructose 6-phosphate + D-Glyceraldehyde 3-phosphate. Reaction R01067 (SFHH103_02818, SFHH103_05819, SFHH103_05820, cbbT), as in step 7 of module M00165.
9. D-Fructose 6-phosphate <=> alpha-D-Glucose 6-phosphate. alpha-D-Glucose 6-phosphate <=> D-Fructose 6-phosphate (R13199, EC 5.3.1.9). Catalysed by glucose-6-phosphate isomerase: pgi (SFHH103_00112).
10. alpha-D-Glucose 6-phosphate <=> beta-D-Glucose 6-phosphate (R02739, EC 5.3.1.9). Catalysed by glucose-6-phosphate isomerase: pgi.

[Valine/isoleucine biosynthesis, pyruvate => valine / 2-oxobutanoate => isoleucine (module M00019, complete in this genome)]
1. Pyruvate <=> (S)-2-Acetolactate. (S)-2-Acetolactate + CO2 <=> 2 Pyruvate (R00226, EC 2.2.1.6). Catalysed by acetolactate synthase I/II/III large subunit: ilvB1 (SFHH103_00218), ilvB2 (SFHH103_01283), ilvI (SFHH103_01953), ilvG (SFHH103_02033), SFHH103_03104, SFHH103_06239, ilvG (SFHH103_06460); acetolactate synthase I/III small subunit: ilvH (SFHH103_01952).
2. (S)-2-Acetolactate <=> 3-Hydroxy-3-methyl-2-oxobutanoic acid (R05071, EC 1.1.1.86). Catalysed by ketol-acid reductoisomerase: ilvC (SFHH103_01908).
3. 3-Hydroxy-3-methyl-2-oxobutanoic acid => (R)-2,3-Dihydroxy-3-methylbutanoate. (R)-2,3-Dihydroxy-3-methylbutanoate + NADP+ <=> 3-Hydroxy-3-methyl-2-oxobutanoic acid + NADPH + H+ (R04440, EC 1.1.1.86). Catalysed by ketol-acid reductoisomerase: ilvC.
* Alternative to steps 2-3: (S)-2-Acetolactate => (R)-2,3-Dihydroxy-3-methylbutanoate. (R)-2,3-Dihydroxy-3-methylbutanoate + NADP+ <=> (S)-2-Acetolactate + NADPH + H+ (R04439, EC 1.1.1.86). Catalysed by ketol-acid reductoisomerase: ilvC.
4. (R)-2,3-Dihydroxy-3-methylbutanoate <=> 3-Methyl-2-oxobutanoic acid. (R)-2,3-Dihydroxy-3-methylbutanoate <=> 3-Methyl-2-oxobutanoic acid + H2O (R04441, EC 4.2.1.9). Catalysed by dihydroxy-acid dehydratase: ilvD1 (SFHH103_02889).
5. 3-Methyl-2-oxobutanoic acid <=> L-Valine. L-Valine + 2-Oxoglutarate <=> 3-Methyl-2-oxobutanoic acid + L-Glutamate (R01214, EC 2.6.1.42). Catalysed by branched-chain amino acid aminotransferase: ilve1 (SFHH103_00666), ilve3 (SFHH103_03785).
6. New starting compound: 2-Oxobutanoate <=> (S)-2-Aceto-2-hydroxybutanoate. Pyruvate + 2-Oxobutanoate <=> (S)-2-Aceto-2-hydroxybutanoate + CO2 (R08648, EC 2.2.1.6). Catalysed by acetolactate synthase I/II/III large subunit: ilvB1, ilvB2, ilvI, ilvG, SFHH103_03104, SFHH103_06239; acetolactate synthase I/III small subunit: ilvH.
7. (S)-2-Aceto-2-hydroxybutanoate <=> (R)-3-Hydroxy-3-methyl-2-oxopentanoate (R05069, EC 1.1.1.86). Catalysed by ketol-acid reductoisomerase: ilvC.
8. (R)-3-Hydroxy-3-methyl-2-oxopentanoate => (R)-2,3-Dihydroxy-3-methylpentanoate. (R)-2,3-Dihydroxy-3-methylpentanoate + NADP+ <=> (R)-3-Hydroxy-3-methyl-2-oxopentanoate + NADPH + H+ (R05068, EC 1.1.1.86). Catalysed by ketol-acid reductoisomerase: ilvC.
9. (R)-2,3-Dihydroxy-3-methylpentanoate <=> (S)-3-Methyl-2-oxopentanoic acid. (R)-2,3-Dihydroxy-3-methylpentanoate <=> (S)-3-Methyl-2-oxopentanoic acid + H2O (R05070, EC 4.2.1.9). Catalysed by dihydroxy-acid dehydratase: ilvD1.
10. (S)-3-Methyl-2-oxopentanoic acid <=> L-Isoleucine. L-Isoleucine + 2-Oxoglutarate <=> (S)-3-Methyl-2-oxopentanoic acid + L-Glutamate (R02199, EC 2.6.1.42). Catalysed by branched-chain amino acid aminotransferase: ilve1, ilve3.

[De novo purine biosynthesis, PRPP + glutamine => IMP (module M00048, complete in this genome)]
1. 5-Phospho-alpha-D-ribose 1-diphosphate + L-Glutamine <=> 5-Phosphoribosylamine. 5-Phosphoribosylamine + Diphosphate + L-Glutamate <=> L-Glutamine + 5-Phospho-alpha-D-ribose 1-diphosphate + H2O (R01072, EC 2.4.2.14). Catalysed by amidophosphoribosyltransferase: purF (SFHH103_00806).
2. 5-Phosphoribosylamine <=> 5'-Phosphoribosylglycinamide. ATP + 5-Phosphoribosylamine + Glycine <=> ADP + Orthophosphate + 5'-Phosphoribosylglycinamide (R04144, EC 6.3.4.13). Catalysed by phosphoribosylamine---glycine ligase: purD (SFHH103_00539).
3. 5'-Phosphoribosylglycinamide <=> 5'-Phosphoribosyl-N-formylglycinamide. 10-Formyltetrahydrofolate + 5'-Phosphoribosylglycinamide <=> Tetrahydrofolate + 5'-Phosphoribosyl-N-formylglycinamide (R04325, EC 2.1.2.2). Catalysed by phosphoribosylglycinamide formyltransferase 1: purN (SFHH103_00860).
4. 5'-Phosphoribosyl-N-formylglycinamide <=> 2-(Formamido)-N1-(5'-phosphoribosyl)acetamidine. ATP + 5'-Phosphoribosyl-N-formylglycinamide + L-Glutamine + H2O <=> ADP + Orthophosphate + 2-(Formamido)-N1-(5'-phosphoribosyl)acetamidine + L-Glutamate (R04463, EC 6.3.5.3). Catalysed by phosphoribosylformylglycinamidine synthase subunit PurS: purS (SFHH103_01512); phosphoribosylformylglycinamidine synthase subunit PurQ / glutaminase: purQ (SFHH103_01513); phosphoribosylformylglycinamidine synthase subunit PurL: purL (SFHH103_01516).
5. 2-(Formamido)-N1-(5'-phosphoribosyl)acetamidine <=> Aminoimidazole ribotide. ATP + 2-(Formamido)-N1-(5'-phosphoribosyl)acetamidine <=> ADP + Orthophosphate + Aminoimidazole ribotide (R04208, EC 6.3.3.1). Catalysed by phosphoribosylformylglycinamidine cyclo-ligase: purM (SFHH103_00861).
6. Aminoimidazole ribotide <=> 5-Carboxyamino-1-(5-phospho-D-ribosyl)imidazole. ATP + Aminoimidazole ribotide + HCO3- <=> ADP + Orthophosphate + 5-Carboxyamino-1-(5-phospho-D-ribosyl)imidazole (R07404, EC 6.3.4.18). Catalysed by 5-(carboxyamino)imidazole ribonucleotide synthase: purK (SFHH103_02842).
7. 5-Carboxyamino-1-(5-phospho-D-ribosyl)imidazole <=> 1-(5-Phospho-D-ribosyl)-5-amino-4-imidazolecarboxylate (R07405, EC 5.4.99.18). Catalysed by 5-(carboxyamino)imidazole ribonucleotide mutase: purE (SFHH103_02841).
8. 1-(5-Phospho-D-ribosyl)-5-amino-4-imidazolecarboxylate <=> 1-(5'-Phosphoribosyl)-5-amino-4-(N-succinocarboxamide)-imidazole. ATP + 1-(5-Phospho-D-ribosyl)-5-amino-4-imidazolecarboxylate + L-Aspartate <=> ADP + Orthophosphate + 1-(5'-Phosphoribosyl)-5-amino-4-(N-succinocarboxamide)-imidazole (R04591, EC 6.3.2.6). Catalysed by phosphoribosylaminoimidazole-succinocarboxamide synthase: purC (SFHH103_01511).
9. 1-(5'-Phosphoribosyl)-5-amino-4-(N-succinocarboxamide)-imidazole <=> 1-(5'-Phosphoribosyl)-5-amino-4-imidazolecarboxamide. 1-(5'-Phosphoribosyl)-5-amino-4-(N-succinocarboxamide)-imidazole <=> Fumarate + 1-(5'-Phosphoribosyl)-5-amino-4-imidazolecarboxamide (R04559, EC 4.3.2.2). Catalysed by adenylosuccinate lyase: SFHH103_01407.
10. 1-(5'-Phosphoribosyl)-5-amino-4-imidazolecarboxamide <=> 1-(5'-Phosphoribosyl)-5-formamido-4-imidazolecarboxamide. 10-Formyltetrahydrofolate + 1-(5'-Phosphoribosyl)-5-amino-4-imidazolecarboxamide <=> Tetrahydrofolate + 1-(5'-Phosphoribosyl)-5-formamido-4-imidazolecarboxamide (R04560, EC 2.1.2.3). Catalysed by phosphoribosylaminoimidazolecarboxamide formyltransferase / IMP cyclohydrolase: purH (SFHH103_03475).
11. 1-(5'-Phosphoribosyl)-5-formamido-4-imidazolecarboxamide <=> IMP. IMP + H2O <=> 1-(5'-Phosphoribosyl)-5-formamido-4-imidazolecarboxamide (R01127, EC 3.5.4.10). Catalysed by phosphoribosylaminoimidazolecarboxamide formyltransferase / IMP cyclohydrolase: purH.

[Histidine biosynthesis, PRPP => histidine (module M00026, complete in this genome)]
1. 5-Phospho-alpha-D-ribose 1-diphosphate <=> 1-(5-Phospho-D-ribosyl)-ATP. 1-(5-Phospho-D-ribosyl)-ATP + Diphosphate <=> ATP + 5-Phospho-alpha-D-ribose 1-diphosphate (R01071, EC 2.4.2.17). Catalysed by ATP phosphoribosyltransferase: hisG (SFHH103_00471); ATP phosphoribosyltransferase regulatory subunit: hisZ (SFHH103_00470).
2. 1-(5-Phospho-D-ribosyl)-ATP <=> Phosphoribosyl-AMP. 1-(5-Phospho-D-ribosyl)-ATP + H2O <=> Phosphoribosyl-AMP + Diphosphate (R04035, EC 3.6.1.31). Catalysed by phosphoribosyl-ATP pyrophosphohydrolase: hisE (SFHH103_03548).
3. Phosphoribosyl-AMP <=> 5-(5-Phospho-D-ribosylaminoformimino)-1-(5-phosphoribosyl)-imidazole-4-carboxamide. Phosphoribosyl-AMP + H2O <=> 5-(5-Phospho-D-ribosylaminoformimino)-1-(5-phosphoribosyl)-imidazole-4-carboxamide (R04037, EC 3.5.4.19). Catalysed by phosphoribosyl-AMP cyclohydrolase: hisI (SFHH103_01141).
4. 5-(5-Phospho-D-ribosylaminoformimino)-1-(5-phosphoribosyl)-imidazole-4-carboxamide <=> N-(5'-Phospho-D-1'-ribulosylformimino)-5-amino-1-(5''-phospho-D-ribosyl)-4-imidazolecarboxamide (R04640, EC 5.3.1.16). Catalysed by phosphoribosylformimino-5-aminoimidazole carboxamide ribotide isomerase: hisA (SFHH103_03550).
5. N-(5'-Phospho-D-1'-ribulosylformimino)-5-amino-1-(5''-phospho-D-ribosyl)-4-imidazolecarboxamide <=> D-erythro-1-(Imidazol-4-yl)glycerol 3-phosphate. N-(5'-Phospho-D-1'-ribulosylformimino)-5-amino-1-(5''-phospho-D-ribosyl)-4-imidazolecarboxamide + L-Glutamine <=> D-erythro-1-(Imidazol-4-yl)glycerol 3-phosphate + 1-(5'-Phosphoribosyl)-5-amino-4-imidazolecarboxamide + L-Glutamate (R04558, EC 4.3.2.10). Catalysed by imidazole glycerol-phosphate synthase subunit HisF: hisF (SFHH103_03549); imidazole glycerol-phosphate synthase subunit HisH: hisH (SFHH103_03551).
6. D-erythro-1-(Imidazol-4-yl)glycerol 3-phosphate <=> 3-(Imidazol-4-yl)-2-oxopropyl phosphate. D-erythro-1-(Imidazol-4-yl)glycerol 3-phosphate <=> 3-(Imidazol-4-yl)-2-oxopropyl phosphate + H2O (R03457, EC 4.2.1.19). Catalysed by imidazoleglycerol-phosphate dehydratase: hisB (SFHH103_03553).
7. 3-(Imidazol-4-yl)-2-oxopropyl phosphate <=> L-Histidinol phosphate. L-Histidinol phosphate + 2-Oxoglutarate <=> 3-(Imidazol-4-yl)-2-oxopropyl phosphate + L-Glutamate (R03243, EC 2.6.1.9). Catalysed by histidinol-phosphate aminotransferase: hisc1 (SFHH103_00744), hisc3 (SFHH103_02633), hisc5 (SFHH103_03297).
8. L-Histidinol phosphate <=> L-Histidinol. L-Histidinol phosphate + H2O <=> L-Histidinol + Orthophosphate (R03013, EC 3.1.3.15). Catalysed by histidinol-phosphatase: SFHH103_02883.
9. L-Histidinol <=> L-Histidinal. L-Histidinol + NAD+ <=> L-Histidinal + NADH + H+ (R03012, EC 1.1.1.23). Catalysed by histidinol dehydrogenase: hisD (SFHH103_00262).
10. L-Histidinal <=> L-Histidine. L-Histidinal + H2O + NAD+ <=> L-Histidine + NADH + H+ (R01163, EC 1.1.1.23). Catalysed by histidinol dehydrogenase: hisD.

[Lysine biosynthesis, succinyl-DAP pathway, aspartate => lysine (module M00016, complete in this genome)]
1. L-Aspartate <=> 4-Phospho-L-aspartate. ATP + L-Aspartate <=> ADP + 4-Phospho-L-aspartate (R00480, EC 2.7.2.4). Catalysed by aspartate kinase: lysC (SFHH103_02584).
2. 4-Phospho-L-aspartate <=> L-Aspartate 4-semialdehyde. L-Aspartate 4-semialdehyde + Orthophosphate + NADP+ <=> 4-Phospho-L-aspartate + NADPH + H+ (R02291, EC 1.2.1.11). Catalysed by aspartate-semialdehyde dehydrogenase: SFHH103_03469.
